MGYG000316505.gff (ParkinsonLab/ChickenGIT_modeling): PWY-8425
Organism: an organism or community that the file does not name
9 reactions and 1 gene.

1. (3R)-3-Hydroxyacyl-CoA:NADP+ oxidoreductase (rxn06038_c0), EC 1.1.1.36
   NADP + (R)-3-Hydroxyacyl-CoA <-> H+ + NADPH + 3-Oxoacyl-CoA  (cytosol)
   Genes: MGYG000316505_4_27006_27743

2. 3_Hydroxybutyryl_CoA_reductase (rxn11381_c0), EC 1.1.1.36
   NAD + M_3_Hydroxybutyryl_CoA <-> 2 H+ + NADH + Acetoacetyl-CoA  (cytosol)
   Genes: MGYG000316505_4_27006_27743

3. (R)-3-Hydroxybutanoyl-CoA:NADP+ oxidoreductase (rxn01453_c0), EC 1.1.1.36
   H+ + NADPH + Acetoacetyl-CoA -> NADP + (R)-3-Hydroxybutanoyl-CoA  (cytosol)
   Genes: MGYG000316505_4_27006_27743

4. (S)-3-Hydroxybutanoyl-CoA:NADP+ oxidoreductase (rxn03861_c0), EC 1.1.1.36
   2 H+ + NADPH + Acetoacetyl-CoA -> NADP + 3-Hydroxybutanoyl-CoA  (cytosol)
   Genes: MGYG000316505_4_27006_27743

5. (3R)-3-Hydroxyacyl-CoA:NADP+ oxidoreductase (rxn12767_c0), EC 1.1.1.36
   H+ + NADPH + 3-Oxodecanoyl-CoA <-> NADP + (R)-Hydroxydecanoyl-CoA  (cytosol)
   Genes: MGYG000316505_4_27006_27743

6. (R)-Hydroxyacyl-CoA:NADP oxidoreductase (rxn12768_c0), EC 1.1.1.36
   H+ + NADPH + 3-Oxododecanoyl-CoA <-> NADP + (R)-3-Hydroxydodecanoyl-CoA  (cytosol)
   Genes: MGYG000316505_4_27006_27743

7. (3R)-3-Hydroxyacyl-CoA:NADP+ oxidoreductase (rxn12769_c0), EC 1.1.1.36
   H+ + NADPH + 3-Oxotetradecanoyl-CoA <-> NADP + (R)-3-hydroxytetradecanoyl-coa  (cytosol)
   Genes: MGYG000316505_4_27006_27743

8. (3R)-3-Hydroxyacyl-CoA:NADP+ oxidoreductase (rxn12770_c0), EC 1.1.1.36
   H+ + NADPH + 3-Oxohexanoyl-CoA <-> NADP + (R)-Hydroxyhexanoyl-CoA  (cytosol)
   Genes: MGYG000316505_4_27006_27743

9. (3R)-3-Hydroxyacyl-CoA:NADP+ oxidoreductase (rxn12771_c0), EC 1.1.1.36
   H+ + NADPH + 3-Oxooctanoyl-CoA <-> NADP + (R)-Hydroxyoctanoyl-CoA  (cytosol)
   Genes: MGYG000316505_4_27006_27743